Galactose metabolism in Pseudomonas aeruginosa
Subsystem of Pseudomonas_aeruginosa_H47921_SEED_model (liaochen1988/Source_code_for_Pseudomonas_Metabolomics_Paper), a genome-scale metabolic model of Pseudomonas aeruginosa. It holds 3 reactions and 4 genes.
The model file names no subsystems; reactions are grouped by the subsystem or pathway that their identifiers have in BiGG, VMH, KEGG or MetaCyc, so a group may be only a fragment of its pathway.

reaction | equation | compartment | EC | gene rule | PMID
rxn02314_c0: ATP:D-tagatose-6-phosphate 1-phosphotransferase | ATP + D-Tagatose 6-phosphate ⇌ ADP + H+ + D-Tagatose 1,6-biphosphate | cytosol_0 | 2.7.1.11, 2.7.1.144, 2.7.1.56 | fig|287.6621.peg.1582 and unknown gene | -
rxn00214_c0: UDPglucose 4-epimerase | UDP-glucose ⇌ UDP-galactose | cytosol_0 | 5.1.3.2 | fig|287.6621.peg.1004 or fig|287.6621.peg.2010 | -
rxn00783_c0: 2 dehydro 3 deoxy D galactonate 6 phosphate D glyceraldehyde 3 phosphate lyase pyruvate forming | 2-Dehydro-3-deoxy-D-galactonate 6-phosphate ⇌ Pyruvate + Glyceraldehyde3-phosphate | cytosol_0 | 4.1.2.21, 4.1.2.55 | fig|287.6621.peg.700 | -

Genes: fig|287.6621.peg.1582, fig|287.6621.peg.1004, fig|287.6621.peg.2010, fig|287.6621.peg.700